One subsystem of BF_BR (itsamit/BovineGut), a genome-scale metabolic model of an organism or community that the file does not name: 97 reactions and 73 genes.
The model file names no subsystems; reactions are grouped by the subsystem or pathway that their identifiers have in BiGG, VMH, KEGG or MetaCyc, so a group may be only a fragment of its pathway.

reaction | equation | compartment | EC | gene rule | PMID
ATP phosphohydrolase (protein-secreting) | ATP + H2O → ADP + Phosphate + H+ | c0br | 3.6.1.15, 3.6.1.3, 3.6.1.5 | fig|6666666.1104739.peg.462 | -
ATP:AMP phosphotransferase | ATP + AMP + H+ ⇌ 2 ADP | c0br | 2.7.4.3 | fig|6666666.1104739.peg.930 | -
2 Deoxyguanosine 5 triphosphate oxydized thioredoxin 2 oxidoreductase | GTP + trdrd → dGTP + H2O + trdox | c0br | 1.17.4.2 | fig|6666666.1104739.peg.1235 | -
Adenosine ribohydrolase | Adenosine + H2O ⇌ D-Ribose + Adenine | c0br | 3.2.2.1, 3.2.2.7, 3.2.2.8 | fig|6666666.1104739.peg.650 or fig|6666666.1104739.peg.1461 | -
Xanthosine ribohydrolase | H2O + Xanthosine ⇌ XAN + D-Ribose | c0br | 3.2.2.1, 3.2.2.8 | fig|6666666.1104739.peg.650 or fig|6666666.1104739.peg.1461 | -
Inosine ribohydrolase | Inosine + H2O ⇌ D-Ribose + HYXN | c0br | 3.2.2.1, 3.2.2.2, 3.2.2.8 | fig|6666666.1104739.peg.650 or fig|6666666.1104739.peg.1461 | -
Guanosine ribohydrolase | H2O + Guanosine ⇌ D-Ribose + Guanine | c0br | 3.2.2.1, 3.2.2.8 | fig|6666666.1104739.peg.650 or fig|6666666.1104739.peg.1461 | -
GMP diphosphate 5 phospho alpha D ribosyltransferase | Guanine + PRPP → PPi + H+ + GMP | c0br | 2.4.2.22, 2.4.2.7, 2.4.2.8 | fig|6666666.1104739.peg.867 | -
ATP GMP phosphotransferase | ATP + H+ + GMP ⇌ ADP + GDP | c0br | 2.7.4.8 | fig|6666666.1104739.peg.797 or fig|6666666.1104739.peg.797 | -
Xanthosine-5'-phosphate:ammonia ligase (AMP-forming) | PPi + AMP + GMP + 3 H+ ⇌ ATP + XMP + NH3 | c0br | 6.3.4.1, 6.3.5.2 | unknown gene | -
IMP:NAD+ oxidoreductase | H2O + NAD + IMP ⇌ NADH + H+ + XMP | c0br | 1.1.1.205 | fig|6666666.1104739.peg.675 | -
Guanine aminohydrolase | H2O + H+ + Guanine → NH3 + XAN | c0br | 3.5.4.3 | fig|6666666.1104739.peg.1575 or fig|6666666.1104739.peg.1576 | -
XMP:pyrophosphate phosphoribosyltransferase | PRPP + XAN → XMP + PPi + H+ | c0br | 2.4.2.22, 2.4.2.8 | fig|6666666.1104739.peg.867 or fig|6666666.1104739.peg.162 | -
IMP diphosphate phospho D ribosyltransferase | PRPP + HYXN → IMP + PPi + H+ | c0br | 2.4.2.8 | fig|6666666.1104739.peg.867 | -
IMP:L-aspartate ligase (GDP-forming) | L-Aspartate + IMP → Phosphate + GDP + 2 H+ + Adenylosuccinate | c0br | 6.3.4.4 | fig|6666666.1104739.peg.1804 | -
N6 1 2 dicarboxyethylAMP AMP lyase fumarate forming | Adenylosuccinate ⇌ Fumarate + AMP | c0br | 4.3.2.2 | fig|6666666.1104739.peg.818 or fig|6666666.1104739.peg.818 | -
1 5 Phosphoribosyl 5 amino 4 N succinocarboxamide imidazole AMP lyase | SAICAR ⇌ H+ + Fumarate + AICAR | c0br | 4.3.2.2 | fig|6666666.1104739.peg.818 or fig|6666666.1104739.peg.818 | -
10 Formyltetrahydrofolate 5 phosphoribosyl 5 amino 4 imidazolecarboxamide formyltransferase | 10-Formyltetrahydrofolate + AICAR ⇌ Tetrahydrofolate + FAICAR | c0br | 2.1.2.3 | (fig|6666666.1104739.peg.292) and (fig|6666666.1104739.peg.292) | -
IMP 1,2-hydrolase (decyclizing) | H2O + IMP ⇌ FAICAR | c0br | 2.1.2.3, 3.5.4.10 | (fig|6666666.1104739.peg.292) and (fig|6666666.1104739.peg.292) | -
Inosine 5'-monophosphate phosphohydrolase | H2O + IMP ⇌ Phosphate + Inosine | c0br | 3.1.3.5, 3.1.3.99 | - | -
AMP diphosphate phospho D ribosyltransferase | PRPP + Adenine → PPi + AMP + H+ | c0br | 2.4.2.7, 2.4.2.8 | fig|6666666.1104739.peg.288 | -
5 phosphoribosylamine diphosphate phospho alpha D ribosyltransferase glutamate amidating | H2O + L-Glutamine + PRPP → 5-Phosphoribosylamine + PPi + L-Glutamate + H+ | c0br | 2.4.2.14 | fig|6666666.1104739.peg.768 or fig|6666666.1104739.peg.488 | -
5-Phospho-D-ribosylamine:glycine ligase (ADP-forming) | ATP + Glycine + 5-Phosphoribosylamine → GAR + ADP + Phosphate + H+ | c0br | 6.3.4.13 | fig|6666666.1104739.peg.766 or fig|6666666.1104739.peg.595 | -
ATP:(d)GMP phosphotransferase | dGMP + ATP + H+ ⇌ dGDP + ADP | c0br | 2.7.4.12, 2.7.4.8 | fig|6666666.1104739.peg.797 or fig|6666666.1104739.peg.797 | -
ADPribose ribophosphohydrolase | ADPribose + H2O → AMP + 2 H+ + ribose-5-phosphate | c0br | 3.6.1.-, 3.6.1.13, 3.6.1.21 | fig|6666666.1104739.peg.1842 or fig|6666666.1104739.peg.150 | -
ATP GTP 3 diphosphotransferase | ATP + GTP ⇌ Guanosine 5'-triphosphate,3'-diphosphate + AMP + 2 H+ | c0br | 2.7.6.5 | fig|6666666.1104739.peg.470 or fig|6666666.1104739.peg.506 | -
Guanosine 3'-diphosphate 5'-triphosphate 5'-phosphohydrolase | H2O + Guanosine 5'-triphosphate,3'-diphosphate → Phosphate + H+ + Guanosine 3',5'-bis(diphosphate) | c0br | 3.6.1.11, 3.6.1.40 | - | -
guanosine 3 5 bisdiphosphate 3 diphosphohydrolase | Guanosine 3',5'-bis(diphosphate) + H2O → GDP + PPi | c0br | 3.1.7.2 | fig|6666666.1104739.peg.470 | -
ATP diphosphate lyase cyclizing 3 5 cyclic AMP forming | ATP → cAMP + PPi + H+ | c0br | 4.6.1.1 | fig|6666666.1104739.peg.1006 or fig|6666666.1104739.peg.1005 or fig|6666666.1104739.peg.1007 or fig|6666666.1104739.peg.1006 or fig|6666666.1104739.peg.1007 or fig|6666666.1104739.peg.1005 | -
ATP dAMP phosphotransferase | dAMP + ATP + H+ ⇌ ADP + dADP | c0br | 2.7.4.11, 2.7.4.3 | fig|6666666.1104739.peg.930 | -
5 Phosphoribosylformylglycinamide L glutamine amido ligase ADP forming | N-Formyl-GAR + H2O + ATP + L-Glutamine → ADP + Phosphate + L-Glutamate + H+ + 5'-Phosphoribosylformylglycinamidine | c0br | 6.3.5.3 | unknown gene and (fig|6666666.1104739.peg.780) and (fig|6666666.1104739.peg.780) | -
2 Formamido N1 5 phosphoribosylacetamidine cyclo ligase ADP forming | 5'-Phosphoribosylformylglycinamidine + ATP ⇌ AIR + ADP + Phosphate + H+ | c0br | 6.3.3.1 | fig|6666666.1104739.peg.767 or fig|6666666.1104739.peg.767 | -
5-amino-1-(5-phospho-D-ribosyl)imidazole:carbon-dioxide ligase (ADP-forming) | ATP + H2CO3 + AIR → ADP + Phosphate + 2 H+ + 5-phosphoribosyl-5-carboxyaminoimidazole | c0br | 6.3.4.18 | - | -
5-carboxyamino-1-(5-phospho-D-ribosyl)imidazole carboxymutase | 5-phosphoribosyl-5-carboxyaminoimidazole + H+ ⇌ 5'-Phosphoribosyl-4-carboxy-5-aminoimidazole | c0br | 5.4.99.18 | - | -
1 5 Phosphoribosyl 5 amino 4 carboxyimidazole L aspartate ligase ADP forming | 5'-Phosphoribosyl-4-carboxy-5-aminoimidazole + ATP + L-Aspartate → SAICAR + ADP + Phosphate + H+ | c0br | 6.3.2.6 | fig|6666666.1104739.peg.781 or fig|6666666.1104739.peg.767 | -
ATP:adenosine 5'-phosphotransferase | ATP + Adenosine ⇌ ADP + AMP + H+ | c0br | 2.7.1.20, 2.7.1.74 | fig|6666666.1104739.peg.143 | -
5-Hydroxyisourate amidohydrolase | H2O + 5-Hydroxyisourate → H+ + 5-Hydroxy-2-oxo-4-ureido-2,5-dihydro-1H-imidazole-5-carboxylate | c0br | 3.5.2.17 | fig|6666666.1104739.peg.243 | -
rxn04457 | 5-Hydroxy-2-oxo-4-ureido-2,5-dihydro-1H-imidazole-5-carboxylate → (R)-Allantoin + CO2 | c0br | - | unknown gene | -
Deoxyadenosine aminohydrolase | Deoxyadenosine + H2O + H+ → Deoxyinosine + NH3 | c0br | 3.5.4.4 | fig|6666666.1104739.peg.1576 | -
Adenosine aminohydrolase | H2O + H+ + Adenosine → NH3 + Inosine | c0br | 3.5.4.4 | fig|6666666.1104739.peg.1576 | -
2 Deoxyadenosine 5 triphosphate oxydized thioredoxin 2 oxidoreductase | ATP + trdrd → H2O + dATP + trdox | c0br | 1.17.4.2 | fig|6666666.1104739.peg.1235 | -
ATP GDP phosphotransferase | ATP + GDP ⇌ GTP + ADP | c0br | 2.7.4.6 | unknown gene | -
ATP:carbamate phosphotransferase | ATP + CO2 + NH3 ⇌ ADP + 2 H+ + Carbamoylphosphate | c0br | 2.7.2.2 | - | -
guanosine 3 5 bisdiphosphate 3 diphosphohydrolase | Guanosine 3',5'-bis(diphosphate) + H2O → GDP + PPi | c0bf | 3.1.7.2 | fig|6666666.1032887.peg.1782 | -
ATP:AMP phosphotransferase | ATP + AMP + H+ ⇌ 2 ADP | c0bf | 2.7.4.3 | fig|6666666.1032887.peg.2638 | -
2'-Deoxyguanosine 5'-monophosphate phosphohydrolase | dGMP + H2O → Deoxyguanosine + Phosphate | c0bf | 3.1.3.5 | fig|6666666.1032887.peg.3974 or fig|6666666.1032887.peg.3433 | -
Deoxyguanosine:orthophosphate ribosyltransferase | Phosphate + Deoxyguanosine ⇌ Guanine + deoxyribose-1-phosphate | c0bf | 2.4.2.1, 2.4.2.4 | fig|6666666.1032887.peg.4025 or fig|6666666.1032887.peg.1067 | -
guanosine phosphate alpha D ribosyltransferase | Phosphate + Guanosine ⇌ Guanine + Ribose 1-phosphate | c0bf | 2.4.2.1, 2.4.2.15 | fig|6666666.1032887.peg.4025 or fig|6666666.1032887.peg.1067 | -
GMP diphosphate 5 phospho alpha D ribosyltransferase | PRPP + Guanine → PPi + H+ + GMP | c0bf | 2.4.2.22, 2.4.2.7, 2.4.2.8 | fig|6666666.1032887.peg.2874 | -
Guanosine 5'-monophosphate phosphohydrolase | GMP + H2O → Phosphate + Guanosine | c0bf | 3.1.3.5 | fig|6666666.1032887.peg.3433 or fig|6666666.1032887.peg.3974 | -
Guanosine ribohydrolase | H2O + Guanosine ⇌ D-Ribose + Guanine | c0bf | 3.2.2.1, 3.2.2.8 | fig|6666666.1032887.peg.1475 | -
Adenosine ribohydrolase | Adenosine + H2O ⇌ D-Ribose + Adenine | c0bf | 3.2.2.1, 3.2.2.7, 3.2.2.8 | fig|6666666.1032887.peg.1475 | -
Xanthosine ribohydrolase | H2O + Xanthosine ⇌ XAN + D-Ribose | c0bf | 3.2.2.1, 3.2.2.8 | fig|6666666.1032887.peg.1475 | -
Inosine ribohydrolase | H2O + Inosine ⇌ D-Ribose + HYXN | c0bf | 3.2.2.1, 3.2.2.2, 3.2.2.8 | fig|6666666.1032887.peg.1475 | -
IMP diphosphate phospho D ribosyltransferase | PRPP + HYXN → IMP + PPi + H+ | c0bf | 2.4.2.8 | fig|6666666.1032887.peg.2874 | -
IMP:L-aspartate ligase (GDP-forming) | GTP + L-Aspartate + IMP → Phosphate + GDP + 2 H+ + Adenylosuccinate | c0bf | 6.3.4.4 | fig|6666666.1032887.peg.1525 | -
N6 1 2 dicarboxyethylAMP AMP lyase fumarate forming | Adenylosuccinate ⇌ AMP + Fumarate | c0bf | 4.3.2.2 | fig|6666666.1032887.peg.1509 or fig|6666666.1032887.peg.1509 | -
1 5 Phosphoribosyl 5 amino 4 N succinocarboxamide imidazole AMP lyase | SAICAR ⇌ H+ + Fumarate + AICAR | c0bf | 4.3.2.2 | fig|6666666.1032887.peg.1509 or fig|6666666.1032887.peg.1509 | -
10 Formyltetrahydrofolate 5 phosphoribosyl 5 amino 4 imidazolecarboxamide formyltransferase | 10-Formyltetrahydrofolate + AICAR ⇌ Tetrahydrofolate + FAICAR | c0bf | 2.1.2.3 | (fig|6666666.1032887.peg.2771) and (fig|6666666.1032887.peg.2770) | -
10 Formyltetrahydrofolate 5 phosphoribosylglycinamide formyltransferase | 10-Formyltetrahydrofolate + GAR ⇌ H+ + Tetrahydrofolate + N-Formyl-GAR | c0bf | 2.1.2.2 | fig|6666666.1032887.peg.3157 or fig|6666666.1032887.peg.3157 | -
5 Phosphoribosylformylglycinamide L glutamine amido ligase ADP forming | H2O + ATP + L-Glutamine + N-Formyl-GAR → ADP + Phosphate + L-Glutamate + H+ + 5'-Phosphoribosylformylglycinamidine | c0bf | 6.3.5.3 | unknown gene and (fig|6666666.1032887.peg.3177) and (fig|6666666.1032887.peg.3177) | -
2 Formamido N1 5 phosphoribosylacetamidine cyclo ligase ADP forming | 5'-Phosphoribosylformylglycinamidine + ATP ⇌ AIR + ADP + Phosphate + H+ | c0bf | 6.3.3.1 | fig|6666666.1032887.peg.3156 or fig|6666666.1032887.peg.3156 | -
1-(5-Phospho-D-ribosyl)-5-amino-4-imidazolecarboxylate carboxy-lyase | H+ + 5'-Phosphoribosyl-4-carboxy-5-aminoimidazole ⇌ CO2 + AIR | c0bf | 4.1.1.21 | - | -
IMP 1,2-hydrolase (decyclizing) | H2O + IMP ⇌ FAICAR | c0bf | 2.1.2.3, 3.5.4.10 | (fig|6666666.1032887.peg.2770) and (fig|6666666.1032887.peg.2771) | -
Inosine 5'-monophosphate phosphohydrolase | H2O + IMP → Phosphate + Inosine | c0bf | 3.1.3.5, 3.1.3.99 | fig|6666666.1032887.peg.3974 or fig|6666666.1032887.peg.3433 | -
inosine phosphate alpha D ribosyltransferase | Phosphate + Inosine ⇌ Ribose 1-phosphate + HYXN | c0bf | 2.4.2.1, 2.4.2.15 | fig|6666666.1032887.peg.1067 or fig|6666666.1032887.peg.4025 | -
Deoxyinosine:orthophosphate ribosyltransferase | Deoxyinosine + Phosphate ⇌ HYXN + deoxyribose-1-phosphate | c0bf | 2.4.2.1, 2.4.2.4 | fig|6666666.1032887.peg.1067 or fig|6666666.1032887.peg.4025 | -
Deoxyadenosine:orthophosphate ribosyltransferase | Deoxyadenosine + Phosphate ⇌ deoxyribose-1-phosphate + Adenine | c0bf | 2.4.2.1 | fig|6666666.1032887.peg.4025 or fig|6666666.1032887.peg.1067 | -
AMP diphosphate phospho D ribosyltransferase | PRPP + Adenine → PPi + AMP + H+ | c0bf | 2.4.2.7, 2.4.2.8 | fig|6666666.1032887.peg.1783 | -
Adenosine phosphate alpha D ribosyltransferase | Phosphate + Adenosine ⇌ Adenine + Ribose 1-phosphate | c0bf | 2.4.2.1 | fig|6666666.1032887.peg.4025 or fig|6666666.1032887.peg.1067 | -
Xanthosine:orthophosphate ribosyltransferase | Phosphate + Xanthosine ⇌ XAN + Ribose 1-phosphate | c0bf | 2.4.2.-, 2.4.2.1 | fig|6666666.1032887.peg.1067 or fig|6666666.1032887.peg.4025 | -
XMP:pyrophosphate phosphoribosyltransferase | PRPP + XAN → PPi + H+ + XMP | c0bf | 2.4.2.22, 2.4.2.8 | fig|6666666.1032887.peg.2874 or fig|6666666.1032887.peg.1774 | -
Xanthosine-5'-phosphate:L-glutamine amido-ligase (AMP-forming) | XMP + H2O + ATP + L-Glutamine → PPi + AMP + L-Glutamate + 3 H+ + GMP | c0bf | 6.3.5.2 | fig|6666666.1032887.peg.2768 | -
ATP GMP phosphotransferase | ATP + H+ + GMP ⇌ ADP + GDP | c0bf | 2.7.4.8 | fig|6666666.1032887.peg.1291 or fig|6666666.1032887.peg.1291 | -
Xanthosine 5'-phosphate phosphohydrolase | H2O + XMP → Phosphate + Xanthosine | c0bf | 3.1.3.5 | fig|6666666.1032887.peg.3433 or fig|6666666.1032887.peg.3974 | -
IMP:NAD+ oxidoreductase | H2O + NAD + IMP ⇌ NADH + H+ + XMP | c0bf | 1.1.1.205 | fig|6666666.1032887.peg.3872 | -
2 Deoxyguanosine 5 triphosphate oxydized thioredoxin 2 oxidoreductase | GTP + trdrd → dGTP + H2O + trdox | c0bf | 1.17.4.2 | fig|6666666.1032887.peg.3230 or fig|6666666.1032887.peg.2443 or fig|6666666.1032887.peg.3231 | -
5 phosphoribosylamine diphosphate phospho alpha D ribosyltransferase glutamate amidating | H2O + L-Glutamine + PRPP → 5-Phosphoribosylamine + PPi + L-Glutamate + H+ | c0bf | 2.4.2.14 | fig|6666666.1032887.peg.3912 or fig|6666666.1032887.peg.2703 or fig|6666666.1032887.peg.3305 | -
5-Phospho-D-ribosylamine:glycine ligase (ADP-forming) | ATP + Glycine + 5-Phosphoribosylamine → ADP + Phosphate + H+ + GAR | c0bf | 6.3.4.13 | fig|6666666.1032887.peg.3158 | -
Adenosine 5'-monophosphate phosphohydrolase | H2O + AMP → Phosphate + Adenosine | c0bf | 3.1.3.5 | fig|6666666.1032887.peg.3433 or fig|6666666.1032887.peg.3974 | -
ATP:adenosine 5'-phosphotransferase | ATP + Adenosine ⇌ ADP + AMP + H+ | c0bf | 2.7.1.20, 2.7.1.74 | fig|6666666.1032887.peg.425 | -
ATP:(d)GMP phosphotransferase | ATP + H+ + dGMP ⇌ dGDP + ADP | c0bf | 2.7.4.12, 2.7.4.8 | fig|6666666.1032887.peg.1291 or fig|6666666.1032887.peg.1291 | -
1 5 Phosphoribosyl 5 amino 4 carboxyimidazole L aspartate ligase ADP forming | 5'-Phosphoribosyl-4-carboxy-5-aminoimidazole + ATP + L-Aspartate → SAICAR + ADP + Phosphate + H+ | c0bf | 6.3.2.6 | fig|6666666.1032887.peg.2700 or fig|6666666.1032887.peg.3156 | -
ADPribose ribophosphohydrolase | ADPribose + H2O → AMP + 2 H+ + ribose-5-phosphate | c0bf | 3.6.1.-, 3.6.1.13, 3.6.1.21 | fig|6666666.1032887.peg.993 or fig|6666666.1032887.peg.325 or fig|6666666.1032887.peg.3462 or fig|6666666.1032887.peg.1650 or fig|6666666.1032887.peg.3262 | -
Ureidoglycine aminohydrolase | Ureidoglycine + H2O ⇌ Ureidoglycolate + NH3 | c0bf | 3.5.3.-, 3.5.3.26 | fig|6666666.1032887.peg.874 | -
ATP:sulfate adenylyltransferase | Sulfate + ATP ⇌ APS + PPi | c0bf | 2.7.7.4 | fig|6666666.1032887.peg.1394 | -
ATP GTP 3 diphosphotransferase | ATP + GTP ⇌ Guanosine 5'-triphosphate,3'-diphosphate + AMP + 2 H+ | c0bf | 2.7.6.5 | fig|6666666.1032887.peg.1782 or fig|6666666.1032887.peg.4071 or fig|6666666.1032887.peg.2614 | -
Urea amidohydrolase | H2O + 2 H+ + Urea → CO2 + 2 NH3 | c0bf | 3.5.1.5 | fig|6666666.1032887.peg.875 | -
ATP dAMP phosphotransferase | dAMP + ATP + H+ ⇌ ADP + dADP | c0bf | 2.7.4.11, 2.7.4.3 | fig|6666666.1032887.peg.2638 | -
2',3'-Cyclic AMP 3'-nucleotidohydrolase | 2',3'-Cyclic AMP + H2O → 3'-AMP + H+ | c0bf | 3.1.4.16 | fig|6666666.1032887.peg.1967 | -
2',3'-Cyclic GMP 3'-nucleotidohydrolase | 2',3'-Cyclic GMP + H2O → Gp + H+ | c0bf | 3.1.4.16 | fig|6666666.1032887.peg.1967 | -
2'-Deoxyadenosine 5'-monophosphate phosphohydrolase | H2O + dAMP → Phosphate + Deoxyadenosine | c0bf | 3.1.3.5 | fig|6666666.1032887.peg.3433 or fig|6666666.1032887.peg.3974 | -
ATP:carbamate phosphotransferase | ATP + CO2 + NH3 ⇌ ADP + 2 H+ + Carbamoylphosphate | c0bf | 2.7.2.2 | fig|6666666.1032887.peg.2997 | -
5-Hydroxyisourate amidohydrolase | H2O + 5-Hydroxyisourate → H+ + 5-Hydroxy-2-oxo-4-ureido-2,5-dihydro-1H-imidazole-5-carboxylate | c0bf | 3.5.2.17 | fig|6666666.1032887.peg.3120 | -
rxn04457 | 5-Hydroxy-2-oxo-4-ureido-2,5-dihydro-1H-imidazole-5-carboxylate → (R)-Allantoin + CO2 | c0bf | - | unknown gene | -
2 Deoxyadenosine 5 triphosphate oxydized thioredoxin 2 oxidoreductase | ATP + trdrd → H2O + dATP + trdox | c0bf | 1.17.4.2 | fig|6666666.1032887.peg.2443 or fig|6666666.1032887.peg.3230 or fig|6666666.1032887.peg.3231 | -
rxn03323 | 5-Ureido-4-imidazole carboxylate + H2O + 2 H+ ⇌ 5-Amino-4-imidazole carboxylate + CO2 + NH3 | c0bf | 3.5.3.- | fig|6666666.1032887.peg.874 | -

Subsystem: Purine metabolism